Cardiolipin Biosynthesis CL(16:0/16:1(11Z)/16:1(11Z)/16:1(11Z)) (PW012462)

Organism: Saccharomyces cerevisiae S288C
Source: YMDB

Proteins
Probable 1-acyl-sn-glycerol-3-phosphate acyltransferase (SLC1, YDL052C, P33333); Glycerol-3-phosphate O-acyltransferase 1 (GPT1, YBL011W, P32784); Glycerol-3-phosphate O-acyltransferase 2 (GPT2, YKR067W, P36148); Lysophospholipid acyltransferase (ALE1, YOR175C, Q08548); CDP-diacylglycerol--glycerol-3-phosphate 3-phosphatidyltransferase (PGS1, YCL004W, P25578); Phosphatidate cytidylyltransferase (CDS1, YBR029C, P38221); Cardiolipin synthase (CRD1, YDL142C, Q07560); Lipase 5 (TGL5, YOR081C, Q12043); Lipase 4 (TGL4, YKR089C, P36165); Phosphatidylglycerophosphatase GEP4, mitochondrial (GEP4, YHR100C, P38812); Taz1p (N1NWI7); Cld1p (N1P9W4); Mitochondrial distribution and morphology protein 35 (MDM35, YKL053C-A, O60200); Mitochondrial distribution and morphology protein 10 (MDM10, YAL010C, P18409); Maintenance of mitochondrial morphology protein 1 (MMM1, YLL006W, P41800); Mitochondrial distribution and morphology protein 34 (MDM34, YGL219C, P53083); Phosphatidate cytidylyltransferase, mitochondrial (TAM41, YGR046W, P53230); Protein UPS1, mitochondrial (UPS1, YLR193C, Q05776); Lysophosphatidic acid:oleoyl-CoA acyltransferase 1 (LOA1, YPR139C, Q06508); Mitochondrial distribution and morphology protein 12 (MDM12, YOL009C, Q92328)

Metabolites
Coenzyme A; Glycerol 3-phosphate; Pyrophosphate; LPA(16:0/0:0); Cytidine triphosphate; Palmityl-CoA; Dihydroxyacetone phosphate; Cytidine monophosphate; NADPH; NADP; hexadec-2-enoyl-CoA; palmitoyl-CoA; hydron; water; phosphate; PA(16:0/16:1(9Z)); CL(16:0/16:1(11Z)/16:1(11Z)/16:1(11Z)); 1-MLCL(0:0/16:0/16:0/16:0); 2-MLCL(16:0/16:0/16:0/0:0); CDP-DG(16:0/16:1(11Z)); CDP-DG(16:1(11Z)/16:1(11Z)); PA(16:0/16:1(11Z)); PGP(16:0/16:1(11Z)); PG(16:0/16:1(11Z)); Glycerone phosphate

Reactions of these enzymes among the pathway's metabolites
1. PA(16:0/16:1(11Z)) + Hydrogen Ion + Cytidine triphosphate => Pyrophosphate + CDP-DG(16:0/16:1(11Z)); enzyme: Phosphatidate cytidylyltransferase (CDS1), Phosphatidate cytidylyltransferase, mitochondrial (TAM41)
2. CDP-DG(16:0/16:1(11Z)) + Glycerol 3-phosphate => PGP(16:0/16:1(11Z)) + Hydrogen Ion + Cytidine monophosphate; enzyme: CDP-diacylglycerol--glycerol-3-phosphate 3-phosphatidyltransferase (PGS1)
3. PGP(16:0/16:1(11Z)) + Water => Phosphate + PG(16:0/16:1(11Z)); enzyme: Phosphatidylglycerophosphatase GEP4, mitochondrial (GEP4)
4. PG(16:0/16:1(11Z)) + CDP-DG(16:1(11Z)/16:1(11Z)) => Cytidine monophosphate + Hydrogen Ion + CL(16:0/16:1(11Z)/16:1(11Z)/16:1(11Z)); enzyme: Cardiolipin synthase (CRD1)
5. CL(16:0/16:1(11Z)/16:1(11Z)/16:1(11Z)) => 1-MLCL(0:0/16:0/16:0/16:0); enzyme: Cld1p (N1P9W4)
6. 2-MLCL(16:0/16:0/16:0/0:0) => CL(16:0/16:1(11Z)/16:1(11Z)/16:1(11Z)); enzyme: Taz1p (N1NWI7)